AGORA2 Enterococcus faecalis SF19, a genome-scale metabolic model of Enterococcus faecalis SF19: subsystems with one or two reactions

1. 4-oxalocrotonate tautomerase, EC 5.3.2.6
   2-Hydroxymuconate <=> 4-Oxalocrotonate  (cytosol)
   Genes: UCW_RS15385
Subsystem: Benzoate degradation

1. 4-Hydroxy-L-threonine synthase, EC 4.2.3.1
   H2O + O-Phospho-4-hydroxy-L-threonine => 4-Hydroxy-L-threonine + phosphate  (cytosol)
   Genes: UCW_RS13630
2. Pyridoxal Kinase, EC 2.7.1.35
   ATP + Pyridoxal => ADP + H+ + Pyridoxal 5-phosphate  (cytosol)
Subsystem: Vitamin B6 metabolism

1. 4-Nitrophenyl phosphate phosphohydrolase, EC 3.1.3.1, 3.1.3.2, 3.1.3.41
   4-nitrophenyl phosphate(2-) + H2O => H+ + phosphate + 4-Hydroxynitrobenzene, p-Nitrophenol  (cytosol)
   Genes: UCW_RS16215
Subsystem: Aminobenzoate degradation

1. L-ascorbate 6-phosphate lactonase, EC 3.1.1.-
   L-ascorbate-6-phosphate + H2O => 3-keto-L-gulonate-6-phosphate + H+  (cytosol)
   Genes: UCW_RS07975
Subsystem: Ascorbate and aldarate metabolism

1. Aspartate 1-Decarboxylase, EC 4.1.1.11, 4.1.1.15
   L-aspartate + H+ => beta-alanine + CO2  (cytosol)
   Genes: 1158629.3.1816.peg
Subsystem: Beta-alanine metabolism

1. biotin-carboxyl-carrier-protein:carbon-dioxide ligase (ADP-forming)
   Holocarboxylase (biotin covalent bound to Lys residue of apoC) + ATP + Bicarbonate => ADP + Carboxybiotin-carboxyl-carrier protein + H+ + phosphate  (cytosol)
   Genes: UCW_RS15480 and UCW_RS15470 and unknown gene and UCW_RS17615
Subsystem: Biotin metabolism

1. Glucose-1-Phosphate Thymidylyltransferase, EC 2.7.7.24
   dTTP + D-Glucose 1-phosphate + H+ => dTDP-glucose(2-) + Diphosphate  (cytosol)
   Genes: UCW_RS12800
2. DTDPglucose 4, 6-Dehydratase, EC 4.2.1.46
   dTDP-glucose(2-) => dTDP-4-dehydro-6-deoxy-alpha-D-glucose(2-) + H2O  (cytosol)
   Genes: UCW_RS12790 or UCW_RS12700
Subsystem: Nucleotide sugar metabolism

1. B-galactosidase (Lactulose)
   H2O + Lactulose => D-Fructose + D-Galactose  (cytosol)
   Genes: 1158629.3.1810_15.peg or 1158629.3.2465_12.peg or 1158629.3.817_15.peg
Subsystem: Heparan sulfate degradation

1. glutamyl-tRNA reductase, EC 1.2.1.70
   L-Glutamyl-tRNA(Glu) + H+ + NADPH => L-Glutamate 1-semialdehyde + NADP+ + tRNA (Glu)  (cytosol)
2. Glutamyl-tRNA synthetase, EC 6.1.1.17
   ATP + L-glutamate + tRNA (Glu) => AMP + L-Glutamyl-tRNA(Glu) + Diphosphate  (cytosol)
   Genes: UCW_RS04285
Subsystem: tRNA Charging

1. GTP Cyclohydrolase I, EC 3.5.4.16
   GTP + H2O => 7,8-dihydroneopterin 3-triphosphate(4-) + Formate + H+  (cytosol)
   Genes: 1158629.3.3041_1.peg
Subsystem: Tetrahydrobiopterin metabolism

1. Carboxylic Acid Dissociation, EC 4.2.1.1
   CO2 + H2O <=> H+ + Bicarbonate  (cytosol)
Subsystem: Miscellaneous

1. Cystathionine Gamma-Lyase, EC 4.4.1.1
   H2O + selenomethionine <=> 2-Oxobutanoate + Methaneselenol + Ammonium  (cytosol)
   Genes: 1158629.3.295.peg
2. Selenophosphate Synthase, EC 2.7.9.3
   ATP + H2O + Selenide => AMP + phosphate + Selenophosphate  (cytosol)
   Genes: UCW_RS14165
Subsystem: Selenoamino acid metabolism

1. isochorismatase, EC 3.3.2.1
   H2O + Isochorismate => 2,3-Dihydro-2,3-dihydroxybenzoate + Pyruvate  (cytosol)
   Genes: UCW_RS16775
Subsystem: Biosynthesis of siderophore group nonribosomal peptides

1. Oxaloacetate Decarboxylase, EC 1.1.1.38, 1.1.1.40, 4.1.1.-, 4.1.1.3
   H+ + Oxaloacetate => CO2 + Pyruvate  (cytosol)
   Genes: UCW_RS04005 or UCW_RS04045 or UCW_RS04040 or UCW_RS04000
2. ATP:(R)-Glycerate 3-Phosphotransferase Ec:2.7.1.31
   ATP + D-glycerate => 3-Phospho-D-glycerate + ADP + H+  (cytosol)
   Genes: UCW_RS14525
Subsystem: Unassigned

1. Inorganic Diphosphatase, EC 3.6.1.1
   H2O + Diphosphate => H+ + 2 phosphate  (cytosol)
   Genes: UCW_RS10335
Subsystem: Oxidative phosphorylation

1. RE1944, EC 2.3.1.65
   ATP + Lipoate <=> lipoyl-AMP(1-) + Diphosphate  (cytosol)
   Genes: UCW_RS14970 or UCW_RS05630
Subsystem: Lipoate metabolism

1. Superoxide Dismutase, EC 1.15.1.1
   2 H+ + 2 superoxide => Hydrogen peroxide + O2  (cytosol)
   Genes: UCW_RS18810
2. hydrogen peroxide reductase (thioredoxin), EC 1.11.1.7
   Hydrogen peroxide + Reduced thioredoxin => 2 H2O + Oxidized thioredoxin  (cytosol)
   Genes: UCW_RS09345
Subsystem: ROS detoxification

1. dTDP-4-dehydrorhamnose reductase, reversible, EC 1.1.1.133
   dTDP-4-dehydro-6-deoxy-L-mannose(2-) + H+ + NADPH <=> dTDP-L-rhamnose + NADP+  (cytosol)
   Genes: UCW_RS12785
Subsystem: Lipopolysaccharide biosynthesis

1. Peptide-methionine thioredoxin-disulfide S-oxidoreductase
   H2O + Peptide-L-methionine + Oxidized thioredoxin <=> Peptide-L-methionine (R)-S-oxide + Reduced thioredoxin  (cytosol)
   Genes: UCW_RS17105
Subsystem: Others

1. Thioredoxin reductase (EC 1.8.1.9)
   H+ + NADPH + Oxidized thioredoxin <=> NADP+ + Reduced thioredoxin  (cytosol)
   Genes: UCW_RS09020 or UCW_RS15595
Subsystem: Sulfur metabolism